2015_08_10_model (marichards/methanococcus): Fatty Acid Biosynthesis
Organism: an organism or community that the file does not name
13 reactions and 1 gene.

1. 5-methyl-hexanoyl-ACP:malonyl-[acyl-carrier-protein] C-acyltransferase (decarboxylating), EC 2.3.1.0
   H + 5-methyl-hexanoyl-ACP + Malonyl-acyl-carrierprotein- -> CO2 + ACP + 7-methyl-3-oxo-octanoyl-ACP  (cytosol)
   Genes: mmp1211

2. 4-methyl-3-oxo-hexanoyl-ACP:malonyl-[acyl-carrier-protein] C-acyltransferase (decarboxylating), EC 2.3.1.0
   H + Malonyl-acyl-carrierprotein- + 2-methylbutyryl-ACP -> CO2 + ACP + 4-methyl-3-oxo-hexanoyl-ACP  (cytosol)
   Genes: mmp1211

3. 9-methyl-decanoyl-ACP:malonyl-[acyl-carrier-protein] C-acyltransferase (decarboxylating), EC 2.3.1.0
   H + Malonyl-acyl-carrierprotein- + 9-methyl-decanoyl-ACP -> CO2 + ACP + 11-methyl-3-oxo-dodecanoyl-ACP  (cytosol)
   Genes: mmp1211

4. 12-methyl-tetra-decanoyl-ACP:malonyl-[acyl-carrier-protein] C-acyltransferase (decarboxylating), EC 2.3.1.0
   H + Malonyl-acyl-carrierprotein- + 12-methyl-tetra-decanoyl-ACP -> CO2 + ACP + 14-methyl-3-oxo-hexa-decanoyl-ACP  (cytosol)
   Genes: mmp1211

5. 8-methyl-decanoyl-ACP:malonyl-[acyl-carrier-protein] C-acyltransferase (decarboxylating), EC 2.3.1.0
   H + Malonyl-acyl-carrierprotein- + 8-methyl-decanoyl-ACP -> CO2 + ACP + 10-methyl-3-oxo-dodecanoyl-ACP  (cytosol)
   Genes: mmp1211

6. 3-methylbutanoyl-ACP:malonyl-[acyl-carrier-protein] C-acyltransferase (decarboxylating), EC 2.3.1.0
   H + Malonyl-acyl-carrierprotein- + isovaleryl-ACP -> CO2 + ACP + 5-methyl-3-oxo-hexanoyl-ACP  (cytosol)
   Genes: mmp1211

7. 11-methyl-dodecanoyl-ACP:malonyl-[acyl-carrier-protein] C-acyltransferase (decarboxylating), EC 2.3.1.0
   H + Malonyl-acyl-carrierprotein- + 11-methyl-dodecanoyl-ACP -> CO2 + ACP + 13-methyl-3-oxo-tetra-decanoyl-ACP  (cytosol)
   Genes: mmp1211

8. 13-methyl-tetra-decanoyl-ACP:malonyl-[acyl-carrier-protein] C-acyltransferase (decarboxylating), EC 2.3.1.0
   H + Malonyl-acyl-carrierprotein- + 13-methyl-tetra-decanoyl-ACP -> CO2 + ACP + 15-methyl-3-oxo-hexa-decanoyl-ACP  (cytosol)
   Genes: mmp1211

9. 7-methyl-octanoyl-ACP:malonyl-[acyl-carrier-protein] C-acyltransferase (decarboxylating), EC 2.3.1.0
   H + Malonyl-acyl-carrierprotein- + 7-methyl-octanoyl-ACP -> CO2 + ACP + 9-methyl-3-oxo-decanoyl-ACP  (cytosol)
   Genes: mmp1211

10. 6-methyl-octanoyl-ACP:malonyl-[acyl-carrier-protein] C-acyltransferase (decarboxylating), EC 2.3.1.0
   H + Malonyl-acyl-carrierprotein- + 6-methyl-octanoyl-ACP -> CO2 + ACP + 8-methyl-3-oxo-decanoyl-ACP  (cytosol)
   Genes: mmp1211

11. CoA:apo-[acyl-carrier-protein] pantetheinephosphotransferase, EC 2.7.8.7
   CoA + apo-ACP -> ACP + Adenosine_3-5-bisphosphate  (cytosol)

12. 10-methyl-dodecanoyl-ACP:malonyl-[acyl-carrier-protein] C-acyltransferase (decarboxylating), EC 2.3.1.0
   H + Malonyl-acyl-carrierprotein- + 10-methyl-dodecanoyl-ACP -> CO2 + ACP + 12-methyl-3-oxo-tetra-decanoyl-ACP  (cytosol)
   Genes: mmp1211

13. 4-methyl-hexanoyl-ACP:malonyl-[acyl-carrier-protein] C-acyltransferase (decarboxylating), EC 2.3.1.0
   H + Malonyl-acyl-carrierprotein- + 4-methyl-hexanoyl-ACP -> CO2 + ACP + 6-methyl-3-oxo-octanoyl-ACP  (cytosol)
   Genes: mmp1211